Organism: Rattus norvegicus
Category: Metabolic

Summary:
A triglyceride (TG, triacylglycerol, TAG, or triacylglyceride) is an ester derived from glycerol and three fatty acids. Triglycerides are the main constituents of body fat in humans and other animals, as well as vegetable fat. They are also present in the blood to enable the bidirectional transference of adipose fat and blood glucose from the liver, and are a major component of human skin oils (Wikipedia). De novo biosynthesis of triglycerides is also known as the phosphatidic acid pathway, and it is mainly associated with the liver and adipose tissue. All membrane-localized enzymes are coloured dark green in the image. First, dihydroxyacetone phosphate (or glycerone phosphate) from glycolysis is used by the cytosolic enzyme glycerol-3-phosphate dehydrogenase [NAD(+)] to synthesize sn-glycerol 3-phosphate. Second, the mitochondrial outer membrane enzyme glycerol-3-phosphate acyltransferase esterifies an acyl-group to the sn-1 position of sn-glycerol 3-phosphate to form 1-acyl-sn-glycerol 3-phosphate (lysophosphatidic acid or LPA). The next three steps are localized to the endoplasmic reticulum membrane. The enzyme 1-acyl-sn-glycerol-3-phosphate acyltransferase converts LPA into phosphatidic acid (1,2-diacyl-sn-glycerol 3-phosphate) by esterifying an acyl-group to the sn-2 position of the glycerol backbone. Next, magnesium-dependent phosphatidate phosphatase catalyzes the conversion of phosphatidic acid into diacylglycerol. Last, the enzyme diacylglycerol O-acyltransferase synthesizes triacylglycerol from diacylglycerol and a fatty acyl-CoA.

Proteins:
Glycerol-3-phosphate dehydrogenase [NAD(+)] (Gpd1l, D3ZAP9); Glycerol-3-phosphate acyltransferase 2, mitochondrial (Gpat2, D3ZI76); 1-acylglycerol-3-phosphate O-acyltransferase 1; Lipin 2; Diacylglycerol O-acyltransferase 1 (Dgat1, Q9ERM3)

Metabolites:
Coenzyme A; DG(18:4(6Z,9Z,12Z,15Z)/20:0/0:0); Dihydroxyacetone phosphate; Eicosanoyl-CoA; Glycerol 3-phosphate; Hydrogen Ion; LPA(18:4(6Z,9Z,12Z,15Z)/0:0); NAD; NADH; Nervonoyl-CoA; PA(18:4(6Z,9Z,12Z,15Z)/20:0); Phosphate; Stearidonoyl-CoA; TG(18:4(6Z,9Z,12Z,15Z)/20:0/24:1(15Z)); Water

Reactions:
1. NADH + Dihydroxyacetone phosphate + Hydrogen Ion => NAD + Glycerol 3-phosphate; enzyme: Glycerol-3-phosphate dehydrogenase [NAD(+)], cytoplasmic (Gpd1l)
2. Glycerol 3-phosphate + Stearidonoyl-CoA => Coenzyme A + LPA(18:4(6Z,9Z,12Z,15Z)/0:0); enzyme: Glycerol-3-phosphate acyltransferase 2, mitochondrial (Gpat2)
3. Transport: LPA(18:4(6Z,9Z,12Z,15Z)/0:0) [Mitochondrial Outer Membrane] => LPA(18:4(6Z,9Z,12Z,15Z)/0:0) [Endoplasmic Reticulum Membrane]
4. Eicosanoyl-CoA + LPA(18:4(6Z,9Z,12Z,15Z)/0:0) => Coenzyme A + PA(18:4(6Z,9Z,12Z,15Z)/20:0); enzyme: 1-acylglycerol-3-phosphate O-acyltransferase 1
5. Water + PA(18:4(6Z,9Z,12Z,15Z)/20:0) => DG(18:4(6Z,9Z,12Z,15Z)/20:0/0:0) + Phosphate; enzyme: Lipin 2
6. Nervonoyl-CoA + DG(18:4(6Z,9Z,12Z,15Z)/20:0/0:0) => Coenzyme A + TG(18:4(6Z,9Z,12Z,15Z)/20:0/24:1(15Z)); enzyme: Diacylglycerol O-acyltransferase (Dgat1)

Linked pathways:
Glycolysis via Dihydroxyacetone phosphate

Pathway: De Novo Triacylglycerol Biosynthesis TG(18:4(6Z,9Z,12Z,15Z)/20:0/24:1(15Z)) (SMP0091319, PW092339)